One subsystem of AGORA2 Lactococcus garvieae DCC43, a genome-scale metabolic model of Lactococcus garvieae DCC43, version 2.01: 4 reactions and 3 genes.
Reactions are grouped by the subsystem they have in other AGORA2 strains.

reaction | equation | compartment | EC | gene rule | PMID
Chloramphenicol Microbiota nitroreduction | Chloramphenicol + H+ + NADPH <=> H2O + NADP+ + Nitrosochloramphenicol | cytoplasm | - | 1231377.3.562.peg or 1231377.3.843.peg | -
Clonazepam Microbiota nitroreduction | Clonazepam + 3 H+ + 3 NADPH <=> 7-Aminoclonazepam + 2 H2O + 3 NADP+ | cytoplasm | - | 1231377.3.562.peg or 1231377.3.843.peg | -
Cytidine Deaminase (Gemcitabine) | Gemcitabine + H2O + H+ => 2,2-Difluorodeoxyuridine + Ammonium | cytoplasm | - | 1231377.3.1510.peg | -
Nitrazepam Microbiota nitroreduction | 3 H+ + 3 NADPH + Nitrazepam, Benzalin, Neozepam <=> 7-Amino Nitrozepam + 2 H2O + 3 NADP+ | cytoplasm | - | 1231377.3.562.peg or 1231377.3.843.peg | -

Subsystem: Drug metabolism